A KEGG organism pathway
Organism: Pantoea allii (Prokaryotes > Bacteria > Enterobacteria > Pantoea)
Derived from the reference map by orthology, which does not show that the pathway is active here.
Only part of this genome's gene assignments is listed here.

Reaction sequence 1 (genes listed for only part of it)
Step 1: D-Fructose 6-phosphate => D-Glucosamine 6-phosphate. L-Glutamine + D-Fructose 6-phosphate <=> L-Glutamate + D-Glucosamine 6-phosphate (R00768, EC 2.6.1.16). Catalysed by glutamine---fructose-6-phosphate transaminase (isomerizing): glmS (ACRPH8_00285).
Step 2: D-Glucosamine 6-phosphate => alpha-D-Glucosamine 1-phosphate. Reaction R02060.
Step 3: alpha-D-Glucosamine 1-phosphate => N-Acetyl-alpha-D-glucosamine 1-phosphate. Acetyl-CoA + alpha-D-Glucosamine 1-phosphate <=> CoA + N-Acetyl-alpha-D-glucosamine 1-phosphate (R05332, EC 2.3.1.157). Catalysed by bifunctional UDP-N-acetylglucosamine pyrophosphorylase / glucosamine-1-phosphate N-acetyltransferase: glmU (ACRPH8_00290).
Step 4: N-Acetyl-alpha-D-glucosamine 1-phosphate => UDP-N-acetyl-alpha-D-glucosamine. UTP + N-Acetyl-alpha-D-glucosamine 1-phosphate <=> Diphosphate + UDP-N-acetyl-alpha-D-glucosamine (R00416, EC 2.7.7.23). Catalysed by bifunctional UDP-N-acetylglucosamine pyrophosphorylase / glucosamine-1-phosphate N-acetyltransferase: glmU.
Step 5: UDP-N-acetyl-alpha-D-glucosamine => UDP-N-acetyl-3-(1-carboxyvinyl)-D-glucosamine. Phosphoenolpyruvate + UDP-N-acetyl-alpha-D-glucosamine <=> UDP-N-acetyl-3-(1-carboxyvinyl)-D-glucosamine + Orthophosphate (R00660, EC 2.5.1.7). Catalysed by UDP-N-acetylglucosamine 1-carboxyvinyltransferase: murA (ACRPH8_19735).
Step 6: UDP-N-acetyl-3-(1-carboxyvinyl)-D-glucosamine => UDP-N-acetylmuramate. Reaction R03191 or R03192.

Reaction sequence 2 (genes listed for only part of it)
Step 1: alpha-D-Glucose => alpha-D-Glucose 6-phosphate. ATP + alpha-D-Glucose <=> ADP + alpha-D-Glucose 6-phosphate (R01786, EC 2.7.1.2). Catalysed by glucokinase: glk (ACRPH8_06605). Alternatively: Polyphosphate + alpha-D-Glucose <=> Polyphosphate + alpha-D-Glucose 6-phosphate (R02189, EC 2.7.1.63). Catalysed by polyphosphate glucokinase: ACRPH8_22330.
Step 2: alpha-D-Glucose 6-phosphate => D-Glucose 1-phosphate. D-Glucose 1-phosphate <=> alpha-D-Glucose 6-phosphate (R00959, EC 5.4.2.2). Catalysed by phosphoglucomutase: pgm (ACRPH8_16010).
Step 3: D-Glucose 1-phosphate => UDP-glucose. Reaction R00289.

Reaction sequence 3
Step 1: GDP-mannose => GDP-4-dehydro-6-deoxy-D-mannose. GDP-mannose <=> GDP-4-dehydro-6-deoxy-D-mannose + H2O (R00888, EC 4.2.1.47). Catalysed by GDPmannose 4,6-dehydratase: gmd (ACRPH8_07980).
Step 2: GDP-4-dehydro-6-deoxy-D-mannose => GDP-L-fucose. GDP-L-fucose + NADP+ <=> GDP-4-dehydro-6-deoxy-D-mannose + NADPH + H+ (R05692, EC 1.1.1.271). Catalysed by GDP-L-fucose synthase: fcl (ACRPH8_07985).

Reaction sequence 4 (genes listed for only part of it)
Step 1: D-Ribulose 5-phosphate => D-Arabinose 5-phosphate. Reaction R01530.
Step 2: D-Arabinose 5-phosphate => 3-Deoxy-D-manno-octulosonate 8-phosphate. Reaction R03254.
Step 3: 3-Deoxy-D-manno-octulosonate 8-phosphate => 3-Deoxy-D-manno-octulosonate. 3-Deoxy-D-manno-octulosonate 8-phosphate + H2O <=> 3-Deoxy-D-manno-octulosonate + Orthophosphate (R03350, EC 3.1.3.45). Catalysed by 3-deoxy-D-manno-octulosonate 8-phosphate phosphatase (KDO 8-P phosphatase): kdsC (ACRPH8_19780).
Step 4: 3-Deoxy-D-manno-octulosonate => CMP-3-deoxy-D-manno-octulosonate. CTP + 3-Deoxy-D-manno-octulosonate <=> Diphosphate + CMP-3-deoxy-D-manno-octulosonate (R03351, EC 2.7.7.38). Catalysed by 3-deoxy-manno-octulosonate cytidylyltransferase (CMP-KDO synthetase): kdsB (ACRPH8_14920).

Further reactions
* Sedoheptulose 7-phosphate <=> D-glycero-beta-D-manno-Heptose 7-phosphate (R05645, EC 5.3.1.28). Catalysed by D-sedoheptulose 7-phosphate isomerase: lpcA (ACRPH8_17545).
* ADP-D-glycero-beta-D-manno-heptose <=> ADP-L-glycero-beta-D-manno-heptose (R05176, EC 5.1.3.20). Catalysed by ADP-L-glycero-D-manno-heptose 6-epimerase: rfaD (ACRPH8_00730).
* dTDP-glucose => dTDP-4-oxo-6-deoxy-D-glucose. dTDP-glucose <=> dTDP-4-oxo-6-deoxy-D-glucose + H2O (R06513, EC 4.2.1.46). Catalysed by dTDP-glucose 4,6-dehydratase: rfbB (ACRPH8_07940).
* Sedoheptulose 7-phosphate <=> D-glycero-alpha-D-manno-Heptose 7-phosphate (R09769, EC 5.3.1.28). Catalysed by D-sedoheptulose 7-phosphate isomerase: lpcA.
* 1,6-Anhydro-N-acetyl-beta-muramate => N-Acetylmuramic acid 6-phosphate. ATP + 1,6-Anhydro-N-acetyl-beta-muramate + H2O <=> ADP + N-Acetylmuramic acid 6-phosphate (R12755, EC 2.7.1.170). Catalysed by anhydro-N-acetylmuramic acid kinase: anmK (ACRPH8_12285).
* alpha-D-Galactose => alpha-D-Galactose 1-phosphate. ATP + alpha-D-Galactose <=> ADP + alpha-D-Galactose 1-phosphate (R01092, EC 2.7.1.6). Catalysed by galactokinase: galK (ACRPH8_15755).
* UDP-glucose <=> UDP-alpha-D-galactose (R00291, EC 5.1.3.2). Catalysed by UDP-glucose 4-epimerase: galE (ACRPH8_07930).
* UDP-L-Ara4O => UDP-L-Ara4N. UDP-L-Ara4O + L-Glutamate <=> UDP-L-Ara4N + 2-Oxoglutarate (R07659, EC 2.6.1.87). Catalysed by UDP-4-amino-4-deoxy-L-arabinose-oxoglutarate aminotransferase: arnB (ACRPH8_22075).
* D-Glucose 1-phosphate => ADP-glucose. ATP + D-Glucose 1-phosphate <=> Diphosphate + ADP-glucose (R00948, EC 2.7.7.27). Catalysed by glucose-1-phosphate adenylyltransferase: glgC (ACRPH8_01750).

Name of this pathway: Biosynthesis of nucleotide sugars - Pantoea allii
KEGG pathway palt01250
Class: Pathway map

Modules complete in this genome
* ADP-LDmanHep biosynthesis, sedoheptulose-7P => ADP-LDmanHep (M00064)
* UDP-Glc biosynthesis, Glc => UDP-Glc (M00549)
* Und-P-alpha-L-Ara4N biosynthesis, UDP-Glc => UDP-L-Ara4FN => Und-P-alpha-L-Ara4N (M00761)
* UDP-Gal biosynthesis, Gal => UDP-Gal (M00554)
* UDP-GlcNAc biosynthesis, prokaryotes, Fru-6P => UDP-GlcNAc (M00909)
* UDP-MurNAc biosynthesis, Fru-6P => UDP-MurNAc (M00995)
* GDP-L-Fuc biosynthesis, GDP-Man => GDP-L-Fuc (M01016)
